Aflatoxin biosynthesis in an unnamed organism
Subsystem of iJB785 (BioModels BIOMD0000001083), a genome-scale metabolic model of an unnamed organism. It holds 1 reaction and 4 genes.
The model assigns no subsystems; reactions are grouped by the KEGG pathway of their KEGG reaction, so a group may be only a fragment of its pathway.

1. Acetyl-CoA carboxylase (ACCOAC), EC 6.4.1.2
   Acetyl-CoA + ATP + Bicarbonate => ADP + H+ + Malonyl CoA + Phosphate  (cytosol)
   Genes: SYNPCC7942_RS07060 and SYNPCC7942_RS08145 and SYNPCC7942_RS09925 and SYNPCC7942_RS13030

Genes: SYNPCC7942_RS07060, SYNPCC7942_RS08145, SYNPCC7942_RS09925, SYNPCC7942_RS13030